Cardiolipin Biosynthesis CL(i-12:0/18:0/18:2(9Z,11Z)/i-22:0) (SMP0320263)

Organism: Mus musculus
Category: Metabolite Pathway / Metabolic

Summary:
Cardiolipin (CL) is an important component of the inner mitochondrial membrane where it constitutes about 20% of the total lipid composition. It is essential for the optimal function of numerous enzymes that are involved in mitochondrial energy metabolism (Wikipedia). Cardiolipin biosynthesis occurs mainly in the mitochondria, but there also exists an alternative synthesis route for CDP-diacylglycerol that takes place in the endoplasmic reticulum. This second route may supplement this pathway. All membrane-localized enzymes are coloured dark green in the image. First, dihydroxyacetone phosphate (or glycerone phosphate) from glycolysis is used by the cytosolic enzyme glycerol-3-phosphate dehydrogenase [NAD(+)] to synthesize sn-glycerol 3-phosphate. Second, the mitochondrial outer membrane enzyme glycerol-3-phosphate acyltransferase esterifies an acyl-group to the sn-1 position of sn-glycerol 3-phosphate to form 1-acyl-sn-glycerol 3-phosphate (lysophosphatidic acid or LPA). Third, the enzyme 1-acyl-sn-glycerol-3-phosphate acyltransferase converts LPA into phosphatidic acid (PA or 1,2-diacyl-sn-glycerol 3-phosphate) by esterifying an acyl-group to the sn-2 position of the glycerol backbone. PA is then transferred to the inner mitochondrial membrane to continue cardiolipin synthesis. Fourth, magnesium-dependent phosphatidate cytidylyltransferase catalyzes the conversion of PA into CDP-diacylglycerol. Fifth, CDP-diacylglycerol--glycerol-3-phosphate 3-phosphatidyltransferase synthesizes phosphatidylglycerophosphate (PGP). Sixth, phosphatidylglycerophosphatase and protein-tyrosine phosphatase dephosphorylates PGP to form phosphatidylglycerol (PG). Last, cardiolipin synthase catalyzes the synthesis of cardiolipin by transferring a phosphatidyl group from a second CDP-diacylglycerol to PG. It requires a divalent metal cation cofactor.

Reactions among these elements:
1. Dihydroxyacetone phosphate + NADH => Glycerol 3-phosphate + NAD; catalyst: Glycerol-3-phosphate dehydrogenase [NAD(+)], cytoplasmic (Gpd1)
2. Isododecanoyl-CoA + Glycerol 3-phosphate => Coenzyme A + LysoPA(i-12:0/0:0); catalyst: Glycerol-3-phosphate acyltransferase

Proteins:
Glycerol-3-phosphate dehydrogenase [NAD(+)], cytoplasmic (Gpd1, P13707); Glycerol-3-phosphate dehydrogenase [NAD(+)], cytoplasmic (Gpd1, Q5DTS5); 1-Acyl-sn-glycerol-3-phosphate acyltransferase epsilon (Agpat5, Q9D1E8); 1-acyl-sn-glycerol-3-phosphate acyltransferase epsilon (Agpat5, Q8CGN6); Phosphatidate cytidylyltransferase 2 (Cds2, Q99L43); Phosphatidate cytidylyltransferase 2 (Cds2, Q6NSU1); CDP-diacylglycerol--glycerol-3-phosphate 3-phosphatidyltransferase, mitochondrial (Pgs1, Q8BHF7); CDP-diacylglycerol--glycerol-3-phosphate 3-phosphatidyltransferase, mitochondrial (Pgs1, Q8R4R7); Phosphatidylglycerophosphatase and protein-tyrosine phosphatase 1 (Ptpmt1, Q66GT5); Phosphatidylglycerophosphatase and protein-tyrosine phosphatase 1 (Ptpmt1, Q9D622); Glycerol-3-phosphate acyltransferase; Cardiolipin synthase

Genes in the diagram:
Gpam, Crls1

Metabolites:
CDP-DG(18:2(9Z,11Z)/i-22:0); Coenzyme A; Cytidine monophosphate; Cytidine triphosphate; Dihydroxyacetone phosphate; Glycerol 3-phosphate; Hydrogen Ion; Isododecanoyl-CoA; LysoPA(i-12:0/0:0); NAD; NADH; PG(16:0/16:0); Phosphate; Pyrophosphate; Stearoyl-CoA; Water

References:
PMID 3027100, PMID 3755721, PMID 3015943, PMID 1721057, PMID 16682971, PMID 16141072